Threonine and Lysine Metabolism in an organism or community that the file does not name
Subsystem of SRR9206144.asm1 (Gibbons-Lab/2021_microbiome_course_data), a genome-scale metabolic model of an organism or community that the file does not name. It holds 16 reactions and 23 genes.
The model file names no subsystems; reactions are grouped by the subsystem or pathway that their identifiers have in BiGG, VMH, KEGG or MetaCyc, so a group may be only a fragment of its pathway.

1. Aspartate kinase, EC 2.7.2.4
   L-Aspartate + ATP <-> 4-Phospho-L-aspartate + ADP  (cytosol)
   Genes: k141_118_42 or k141_67_22
   Rhea 23776, 23777; KEGG R00480; MetaNetX MNXR96085

2. Aspartate-semialdehyde dehydrogenase, EC 1.2.1.11
   L-Aspartate 4-semialdehyde + NADP+ + Phosphate <-> 4-Phospho-L-aspartate + H+ + NADPH  (cytosol)
   Genes: k141_63_56
   Rhea 24284, 24285; KEGG R02291; MetaNetX MNXR96039

3. L-allo-threonine dehydrogenase, EC 1.1.1.381
   L-Allo-threonine + NADP+ <-> L-2-Amino-3-oxobutanoate + H+ + NADPH  (cytosol)
   Genes: k141_0_9
   Rhea 30055, 30056; KEGG R10851; MetaNetX MNXR96121

4. Homoserine dehydrogenase (NADPH), EC 1.1.1.3
   L-Homoserine + NADP+ <-> L-Aspartate 4-semialdehyde + H+ + NADPH  (cytosol)
   Genes: k141_118_42
   Rhea 15761, 15762; KEGG R01775; MetaNetX MNXR100734

5. Dihydrodipicolinate synthase
   L-Aspartate 4-semialdehyde + Pyruvate -> 2,3-Dihydrodipicolinate + 2 H2O + H+  (cytosol)
   Genes: k141_10_31
   Rhea 14845, 14846; MetaNetX MNXR125801

6. Dihydrodipicolinate reductase (NADPH), EC 1.3.1.26
   2,3-Dihydrodipicolinate + H+ + NADPH -> NADP+ + 2,3,4,5-Tetrahydrodipicolinate  (cytosol)
   Genes: k141_5_8
   MetaNetX MNXR134418

7. Tetrahydrodipicolinate succinylase, EC 2.3.1.117
   H2O + Succinyl-CoA + 2,3,4,5-Tetrahydrodipicolinate -> CoA + N-Succinyl-2-L-amino-6-oxoheptanedioate  (cytosol)
   Genes: k141_132_46 or k141_67_124
   Rhea 17325, 17326; KEGG R04365; MetaNetX MNXR104806

8. Succinyldiaminopimelate transaminase, EC 2.6.1.17
   2-Oxoglutarate + N-Succinyl-LL-2,6-diaminoheptanedioate <-> L-Glutamate + N-Succinyl-2-L-amino-6-oxoheptanedioate  (cytosol)
   Genes: k141_118_31 or k141_118_59 or k141_123_106 or k141_151_80 or k141_32_58 or k141_91_50
   Rhea 11960, 11961; KEGG R04475; MetaNetX MNXR104301

9. Phospho-L-threonine phosphatase (periplasmic), EC 3.1.3
   H2O + L-Threonine O-3-phosphate -> Phosphate + L-Threonine  (periplasm)
   Genes: k141_63_12
   Rhea 30579, 30580; MetaNetX MNXR103332

10. Succinyl-diaminopimelate desuccinylase, EC 3.5.1.18
   H2O + N-Succinyl-LL-2,6-diaminoheptanedioate -> LL-2,6-Diaminoheptanedioate + Succinate  (cytosol)
   Genes: k141_71_20
   Rhea 22608, 22609; KEGG R02734; MetaNetX MNXR104300

11. Diaminopimelate epimerase, EC 5.1.1.7
   LL-2,6-Diaminoheptanedioate <-> Meso-2,6-Diaminoheptanedioate  (cytosol)
   Genes: k141_132_17
   Rhea 15393, 15394; KEGG R02735; MetaNetX MNXR97143

12. Diaminopimelate decarboxylase, EC 4.1.1.20
   Meso-2,6-Diaminoheptanedioate + H+ -> CO2 + L-Lysine  (cytosol)
   Genes: k141_67_21
   Rhea 15101, 15102; KEGG R00451; MetaNetX MNXR97141

13. Lysine decarboxylase, EC 4.1.1.18
   H+ + L-Lysine -> 1,5-Diaminopentane + CO2  (cytosol)
   Genes: k141_127_110
   Rhea 22352, 22353; KEGG R00462; MetaNetX MNXR101256

14. L-allo-Threonine Aldolase
   L-Allo-threonine -> Acetaldehyde + Glycine  (cytosol)
   Genes: k141_130_58 or k141_65_287

15. Threonine synthase, EC 4.2.3.1
   H2O + O-Phospho-L-homoserine -> Phosphate + L-Threonine  (cytosol)
   Genes: k141_118_44
   Rhea 10840, 10841; KEGG R01466; MetaNetX MNXR104846

16. Threonine aldolase, EC 4.1.2.48, 4.1.2.5
   L-Threonine -> Acetaldehyde + Glycine  (cytosol)
   Genes: k141_130_58 or k141_20_4 or k141_65_287
   Rhea 19625, 19626; KEGG R00751; MetaNetX MNXR104833

Genes: k141_63_56, k141_118_42, k141_67_22, k141_0_9, k141_67_21, k141_132_17, k141_5_8, k141_10_31, k141_127_110, k141_63_12, k141_71_20, k141_118_31, k141_118_59, k141_123_106, k141_151_80, k141_32_58, k141_91_50, k141_132_46, k141_67_124, k141_130_58, k141_20_4, k141_65_287, k141_118_44